Reactions with no subsystem in an organism or community that the file does not name
Subsystem of iECED1_1282 (pascalaldo/bigg_models_data), a genome-scale metabolic model of an organism or community that the file does not name. It holds 24 reactions and 29 genes.

- 3e-06 lipoate (protein bound) [cytosol] + 7e-06 Molybdate [cytosol] + 0.000248 [4Fe-4S] iron-sulfur cluster [cytosol] + 0.000658 Mn2+ [cytosol] + 0.001961 Phosphatidylglycerol (dioctadec-11-enoyl, n-C18:1) [periplasm] + 0.001787 Nicotinamide adenine dinucleotide [cytosol] + 0.055234 L-Tryptophan [cytosol] + 0.008151 core oligosaccharide lipid A [extracellular space] + 0.024805 dTTP [cytosol] + 0.000223 2-Demethylmenaquinol 8 [cytosol] + 0.333448 L-Lysine [cytosol] + 0.024805 dATP [cytosol] + 0.03327 Putrescine [cytosol] + 0.000168 Coenzyme A [cytosol] + 0.001345 two linked disacharide tripeptide murein units (uncrosslinked, middle of chain) [periplasm] + 0.149336 L-Methionine [cytosol] + 0.437778 L-Leucine [cytosol] + 0.000223 chorismate [cytosol] + 0.282306 L-Isoleucine [cytosol] + 0.007428 Fe3+ [cytosol] + 0.28742 L-Arginine [cytosol] + 0.025612 dCTP [cytosol] + 0.000324 Zinc [cytosol] + 0.000223 5-Methyltetrahydrofolate [cytosol] + 0.499149 L-Alanine [cytosol] + 0.000223 5,10-Methylenetetrahydrofolate [cytosol] + 0.000279 Acetyl-CoA [cytosol] + 0.000223 Flavin adenine dinucleotide oxidized [cytosol] + 0.006744 Spermidine [cytosol] + 0.004952 Calcium [cytosol] + 0.214798 L-Proline [cytosol] + 0.000674 Cu2+ [cytosol] + 0.031798 phosphatidylethanolamine (dihexadecanoyl, n-C16:0) [periplasm] + 0.092056 L-Histidine [cytosol] + 0.004892 Phosphatidylglycerol (dihexadecanoyl, n-C16:0) [periplasm] + 0.595297 Glycine [cytosol] + 0.234232 L-Asparagine [cytosol] + 0.000307 nickel [cytosol] + 0.005448 two disacharide linked murein units, tetrapeptide corsslinked tetrapeptide (A2pm->D-ala) (middle of chain) [periplasm] + 0.000112 Nicotinamide adenine dinucleotide phosphate [cytosol] + 7e-06 molybdopterin guanine dinucleotide [cytosol] + 0.000116 bis-molybdopterin guanine dinucleotide [cytosol] + 0.00118 cardiolipin (tetraoctadec-11-enoyl, n-C18:1) [periplasm] + 0.000673 three disacharide linked murein units (tetrapeptide crosslinked tetrapeptide (A2pm->D-ala) & tetrapeptide corsslinked tetrapeptide (A2pm->D-ala)) (middle of chain) [periplasm] + 0.002944 cardiolipin (tetrahexadecanoyl, n-C16:0) [periplasm] + 0.025612 dGTP [cytosol] + 0.004952 Chloride [cytosol] + 0.000223 5,6,7,8-Tetrahydrofolate [cytosol] + 0.009618 phosphatidylethanolamine (dihexadec-9enoyl, n-C16:1) [cytosol] + 0.234232 L-Aspartate [cytosol] + 0.002288 Phosphatidylglycerol (dioctadec-11-enoyl, n-C18:1) [cytosol] + 0.088988 L-Cysteine [cytosol] + 0.255712 L-Glutamate [cytosol] + 0.000223 Siroheme [cytosol] + 3.1e-05 Malonyl-CoA [cytosol] + 54.12 ATP [cytosol] + 0.18569 potassium [cytosol] + 0.209684 L-Serine [cytosol] + 0.000605 two disacharide linked murein units, tripeptide crosslinked tetrapeptide (A2pm->D-ala) (middle of chain) [periplasm] + 0.000223 Reduced glutathione [cytosol] + 0.180021 L-Phenylalanine [cytosol] + 0.000223 Riboflavin [cytosol] + 2.5e-05 [2Fe-2S] iron-sulfur cluster [cytosol] + 0.00229 cardiolipin (tetrahexadec-9-enoyl, n-C16:1) [periplasm] + 0.004439 Phosphatidylglycerol (dihexadec-9-enoyl, n-C16:1) [cytosol] + 0.000223 Enterochelin [cytosol] + 2e-06 Biotin [cytosol] + 4.5e-05 Nicotinamide adenine dinucleotide - reduced [cytosol] + 0.005381 two linked disacharide tetrapeptide murein units (uncrosslinked, middle of chain) [periplasm] + 0.008253 magnesium [cytosol] + 0.129799 CTP [cytosol] + 0.209121 GTP [cytosol] + 0.004126 Sulfate [cytosol] + 0.012747 phosphatidylethanolamine (dioctadec-11-enoyl, n-C18:1) [periplasm] + 0.003805 Phosphatidylglycerol (dihexadec-9-enoyl, n-C16:1) [periplasm] + 0.012366 phosphatidylethanolamine (dihexadecanoyl, n-C16:0) [cytosol] + 0.005707 Phosphatidylglycerol (dihexadecanoyl, n-C16:0) [cytosol] + 0.000223 S-Adenosyl-L-methionine [cytosol] + 0.133993 L-Tyrosine [cytosol] + 0.012379 Ammonium [cytosol] + 0.000223 Ubiquinol-8 [cytosol] + 7e-06 molybdopterin cytosine dinucleotide [cytosol] + 0.000223 Pyridoxal 5'-phosphate [cytosol] + 0.000223 10-Formyltetrahydrofolate [cytosol] + 0.000223 Menaquinol 8 [cytosol] + 0.246506 L-Threonine [cytosol] + 0.000223 Heme O [cytosol] + 0.000223 Protoheme [cytosol] + 0.255712 L-Glutamine [cytosol] + 0.154187 Glycogen [cytosol] + 0.000335 Nicotinamide adenine dinucleotide phosphate - reduced [cytosol] + 0.024732 phosphatidylethanolamine (dihexadec-9enoyl, n-C16:1) [periplasm] + 0.411184 L-Valine [cytosol] + 0.000223 Adenosylcobalamin [cytosol] + 0.006388 Fe2+ [cytosol] + 48.7529 H2O [cytosol] + 5.5e-05 Undecaprenyl diphosphate [cytosol] + 0.004957 phosphatidylethanolamine (dioctadec-11-enoyl, n-C18:1) [cytosol] + 0.140101 UTP [cytosol] + 0.000223 Thiamine diphosphate [cytosol] + 9.8e-05 Succinyl-CoA [cytosol] + 2.4e-05 Co2+ [cytosol] => 0.749831 Diphosphate [cytosol] + 53.95 ADP [cytosol] + 53.95 H+ [cytosol] + 53.9459 Phosphate [cytosol]. E. coli biomass objective function (iJO1366) - WT - with 53.95 GAM estimate, no gene assigned.
- 7e-06 Molybdate [cytosol] + 0.00026 [4Fe-4S] iron-sulfur cluster [cytosol] + 0.000691 Mn2+ [cytosol] + 0.001831 Nicotinamide adenine dinucleotide [cytosol] + 0.056843 L-Tryptophan [cytosol] + 0.026166 dTTP [cytosol] + 0.343161 L-Lysine [cytosol] + 0.026166 dATP [cytosol] + 0.000576 Coenzyme A [cytosol] + 0.153686 L-Methionine [cytosol] + 0.450531 L-Leucine [cytosol] + 0.290529 L-Isoleucine [cytosol] + 0.007808 Fe3+ [cytosol] + 0.295792 L-Arginine [cytosol] + 0.027017 dCTP [cytosol] + 0.000341 Zinc [cytosol] + 0.000223 Thiamine diphosphate [cytosol] + 0.513689 L-Alanine [cytosol] + 0.000223 5,10-Methylenetetrahydrofolate [cytosol] + 0.000223 Flavin adenine dinucleotide oxidized [cytosol] + 0.000223 2-Octaprenyl-6-hydroxyphenol [cytosol] + 0.000709 Cu2+ [cytosol] + 0.045946 phosphatidylethanolamine (dihexadecanoyl, n-C16:0) [periplasm] + 0.094738 L-Histidine [cytosol] + 0.612638 Glycine [cytosol] + 0.241055 L-Asparagine [cytosol] + 0.000323 nickel [cytosol] + 0.000122 bis-molybdopterin guanine dinucleotide [cytosol] + 0.017868 phosphatidylethanolamine (dihexadecanoyl, n-C16:0) [cytosol] + 0.027017 dGTP [cytosol] + 0.005205 Chloride [cytosol] + 0.054154 phosphatidylethanolamine (dihexadec-9enoyl, n-C16:1) [cytosol] + 0.09158 L-Cysteine [cytosol] + 0.26316 L-Glutamate [cytosol] + 0.000223 Siroheme [cytosol] + 0.000223 5,6,7,8-Tetrahydrofolate [cytosol] + 54.1248 ATP [cytosol] + 0.195193 potassium [cytosol] + 0.215792 L-Serine [cytosol] + 0.241055 L-Aspartate [cytosol] + 0.185265 L-Phenylalanine [cytosol] + 0.005205 Calcium [cytosol] + 0.000223 Riboflavin [cytosol] + 2.6e-05 [2Fe-2S] iron-sulfur cluster [cytosol] + 0.000223 S-Adenosyl-L-methionine [cytosol] + 0.02106 phosphatidylethanolamine (dihexadec-9enoyl, n-C16:1) [periplasm] + 0.221055 L-Proline [cytosol] + 0.008675 magnesium [cytosol] + 0.133508 CTP [cytosol] + 0.215096 GTP [cytosol] + 0.004338 Sulfate [cytosol] + 0.000447 Nicotinamide adenine dinucleotide phosphate [cytosol] + 0.144104 UTP [cytosol] + 0.013013 Ammonium [cytosol] + 0.000223 Pyridoxal 5'-phosphate [cytosol] + 0.000223 10-Formyltetrahydrofolate [cytosol] + 0.253687 L-Threonine [cytosol] + 0.013894 two disacharide linked murein units, pentapeptide crosslinked tetrapeptide (A2pm->D-ala) (middle of chain) [periplasm] + 0.000223 Protoheme [cytosol] + 0.26316 L-Glutamine [cytosol] + 2e-06 Biotin [cytosol] + 0.006715 Fe2+ [cytosol] + 48.6015 H2O [cytosol] + 5.5e-05 Undecaprenyl diphosphate [cytosol] + 0.137896 L-Tyrosine [cytosol] + 0.019456 KDO(2)-lipid IV(A) [extracellular space] + 0.423162 L-Valine [cytosol] + 2.5e-05 Co2+ [cytosol] => 53.9457 Phosphate [cytosol] + 53.95 ADP [cytosol] + 0.773903 Diphosphate [cytosol] + 53.95 H+ [cytosol]. E. coli biomass objective function (iJO1366) - core - with 53.95 GAM estimate, no gene assigned.
- 2 GTP => cyclic diguanosine monophosphate + 2 Diphosphate in the cytosol. diguanylate cyclase, encoded by dgc6 or dgc1 or dgc7 or yedQ or dgc3 or dgc4 or dgc5.
- Choline + Nicotinamide adenine dinucleotide => Betaine aldehyde + H+ + Nicotinamide adenine dinucleotide - reduced in the cytosol. choline dehydrogenase (EC 1.1.1, 1.1.1.1), encoded by adhE or adhB.
- UDP-N-acetyl-D-glucosamine => UDP-N-acetyl-D-galactosamine in the cytosol. UDP-N-acetylglucosamine 4-epimerase (EC 5.1.3.2, 5.1.3.7), encoded by gne.
- UTP + H2O => H+ + Phosphate + UDP in the cytosol. nucleoside-triphosphatase (UTP) (EC 3.1.3.2, 3.6.1.15, 3.6.1.39), encoded by ntpd2.
- 2,3-dehydroadipyl-CoA + H2O => (3S)-3-Hydroxyadipyl-CoA in the cytosol. 2,3-dehydroadipyl-CoA hydratase (EC 4.2.1.17), encoded by fadB or fadJ.
- Nicotinamide adenine dinucleotide + Coenzyme A + (S)-Methylmalonate semialdehyde => Propanoyl-CoA + Nicotinamide adenine dinucleotide - reduced + CO2 in the cytosol. (S)-Methylmalonate semialdehyde:NAD+ oxidoreductase (CoA-propanoylating) (EC 1.2.1.27), encoded by ECED1_0300.
- glucosyl-galactosyl-glucosyl-inner core oligosaccharide lipid A + UDPglucose => H+ + glucosyl-glucosyl-galactosyl-glucosyl-inner core oligosaccharide lipid A + UDP in the cytosol. glucosyltransferase III (LPS core synthesis), encoded by ECED1_4310.
- Coenzyme A + Nicotinamide adenine dinucleotide + Propanal => H+ + Propanoyl-CoA + Nicotinamide adenine dinucleotide - reduced in the cytosol. methylmalonate-semialdehyde dehydrogenase (propanol) (EC 1.2.1.87), encoded by ECED1_3458.
- ATP + Nicotinate D-ribonucleoside => H+ + Nicotinate D-ribonucleotide + ADP in the cytosol. Nicotinate D-ribonucleotide synthase (ATP) (EC 2.7.1.173), encoded by (ECED1_4646) or (ECED1_4645).
- S-Adenosyl-L-methionine + 2-Octaprenyl-6-methoxy-1,4-benzoquinone => H+ + 2-Octaprenyl-3-methyl-6-methoxy-1,4-benzoquinone + S-Adenosyl-L-homocysteine in the cytosol. URFGTT (EC 2.1.1.163, 2.1.1.201), encoded by ECED1_4537.
- D-Sorbitol 6-phosphate + Nicotinamide adenine dinucleotide phosphate => H+ + Sorbose 1-phosphate + Nicotinamide adenine dinucleotide phosphate - reduced in the cytosol. L-sorbosone dehydrogenase, encoded by ECED1_4730.
- Arabino-3-hexulose-6-P => D-Fructose 6-phosphate in the cytosol. Arabino-3-hexulose-6-P Isomerase, encoded by ECED1_4515.
- NMN + H2O => N-Ribosylnicotinamide + Phosphate in the cytosol. Nicotinamide ribonucleotide phosphohydrolase (EC 3.1.3.-, 3.1.3.5), encoded by (ECED1_4646) or (ECED1_4645).
- (S)-3-Hydroxyisobutyryl-CoA + H2O => H+ + 3-Hydroxy-2-methylpropanoate + Coenzyme A in the cytosol. 3-hydroxyisobutyryl-CoA hydrolase (EC 3.1.2.4), encoded by ECED1_5059.
- UDP-N-acetyl-D-glucosamine => UDP-N-acetyl-D-galactosamine in the cytosol. UDP-N-acetylglucosamine 4-epimerase (EC 5.1.3.2, 5.1.3.7), encoded by (ECED1_2386) or (ECED1_2388).
- L-Malate + Flavin adenine dinucleotide oxidized => Flavin adenine dinucleotide reduced + Oxaloacetate in the cytosol. (S)-Malate:(acceptor) oxidoreductase (EC 1.1.5.4), encoded by ECED1_2676.
- S-Adenosyl-L-methionine + 2-Demethylmenaquinone 8 => H+ + Menaquinone 8 + S-Adenosyl-L-homocysteine in the cytosol. S-adenosylmethione:2-demethylmenaquinone methyltransferase, encoded by ECED1_4537.
- Nicotinamide adenine dinucleotide + Dihydrolipoamide => H+ + Lipoamide + Nicotinamide adenine dinucleotide - reduced in the cytosol. Pyruvate dehydrogenase (dihydrolipoamide dehydrogenase) reversible (EC 1.8.1, 1.8.1.4), encoded by ECED1_4772.
- Phenylpyruvate + O2 => 2-Hydroxyphenylacetate + CO2 in the cytosol. Phenylpyruvate:oxygen oxidoreductase (hydroxylating,decarboxylating) (EC 1.13.11.27), encoded by ECED1_5060.
- D-2,3-Diketo 4-deoxy-epi-inositol + H2O => H+ + 2d5kg c in the cytosol. rxn12147, encoded by ECED1_0314.
- 2d5kg c => 2-Deoxy-5-keto-D-gluconic acid in the cytosol. rxn12146, encoded by ECED1_0299.
- D-2,3-Diketo 4-deoxy-epi-inositol + H2O => H+ + 2-Deoxy-5-keto-D-gluconic acid in the cytosol. D-2,3-Diketo 4-deoxy-epi-inositol dehydratase (EC 3.7.1), encoded by ECED1_0314.

Genes: dgc6, dgc1, dgc7, yedQ, dgc3, dgc4, dgc5, adhE, adhB, gne, ntpd2, fadB, fadJ, ECED1_0300, ECED1_4310, ECED1_3458, ECED1_4646, ECED1_4645, ECED1_4537, ECED1_4730, ECED1_4515, ECED1_5059, ECED1_2386, ECED1_2388, ECED1_2676, ECED1_4772, ECED1_5060, ECED1_0299, ECED1_0314